Metabolic pathways - Citricoccus muralis (part 2 of 6)
KEGG pathway cmua01100
Organism: Citricoccus muralis (Prokaryotes > Bacteria > Actinomycetota > Citricoccus)
The steps and any description are KEGG's general ones. This genome's genes are matched to them by orthology.

## Methylcitrate cycle (module M00982, complete in this genome)
(1) Oxaloacetate + Propanoyl-CoA <=> 2-Methylcitrate. 2-Methylcitrate + CoA <=> Propanoyl-CoA + Oxaloacetate + H2O (R00931, EC 2.3.3.5). Catalysed by 2-methylcitrate synthase: P8192_09200.
(2) 2-Methylcitrate <=> 2-Methyl-trans-aconitate. Reaction R11263. No gene is listed for this step.
(3) 2-Methyl-trans-aconitate <=> (Z)-But-2-ene-1,2,3-tricarboxylate. Reaction R11264. No gene is listed for this step.
Alternative to steps 2-3: 2-Methylcitrate <=> (Z)-But-2-ene-1,2,3-tricarboxylate. 2-Methylcitrate <=> (Z)-But-2-ene-1,2,3-tricarboxylate + H2O (R04424, EC 4.2.1.79). Catalysed by 2-methylcitrate dehydratase: P8192_09190.
(4) (Z)-But-2-ene-1,2,3-tricarboxylate <=> (2S,3R)-3-Hydroxybutane-1,2,3-tricarboxylate. (2S,3R)-3-Hydroxybutane-1,2,3-tricarboxylate <=> (Z)-But-2-ene-1,2,3-tricarboxylate + H2O (R04425, EC 4.2.1.99). Catalysed by aconitate hydratase A / 2-methylisocitrate dehydratase: acnA.
(5) (2S,3R)-3-Hydroxybutane-1,2,3-tricarboxylate <=> Succinate. (2S,3R)-3-Hydroxybutane-1,2,3-tricarboxylate <=> Pyruvate + Succinate (R00409, EC 4.1.3.30). Catalysed by isocitrate/methylisocitrate lyase: aceA (P8192_02925); methylisocitrate lyase: prpB (P8192_09195).
(6) Succinate <=> Fumarate. Reaction R02164 (sdhA, P8192_08925, P8192_04340, sdhC, P8192_04350), as in step 8 of module M00009.
(7) Fumarate <=> (S)-Malate. Reaction R01082 (P8192_04525), as in step 9 of module M00009.
(8) (S)-Malate <=> Oxaloacetate. Reaction R00361 (P8192_06325), as in step 10 of module M00009.

## Threonine biosynthesis, aspartate => homoserine => threonine (module M00018, complete in this genome)
(1) L-Aspartate <=> 4-Phospho-L-aspartate. Reaction R00480 (P8192_02830), as in step 1 of module M00016.
(2) 4-Phospho-L-aspartate <=> L-Aspartate 4-semialdehyde. Reaction R02291 (asd), as in step 2 of module M00016.
(3) L-Aspartate 4-semialdehyde <=> L-Homoserine. L-Homoserine + NAD+ <=> L-Aspartate 4-semialdehyde + NADH + H+ (R01773, EC 1.1.1.3). Catalysed by homoserine dehydrogenase: P8192_06130. Alternatively: L-Homoserine + NADP+ <=> L-Aspartate 4-semialdehyde + NADPH + H+ (R01775, EC 1.1.1.3). Catalysed by homoserine dehydrogenase: P8192_06130.
(4) L-Homoserine <=> O-Phospho-L-homoserine. ATP + L-Homoserine <=> ADP + O-Phospho-L-homoserine (R01771, EC 2.7.1.39). Catalysed by homoserine kinase: thrB (P8192_06140).
(5) O-Phospho-L-homoserine <=> L-Threonine. O-Phospho-L-homoserine + H2O <=> L-Threonine + Orthophosphate (R01466, EC 4.2.3.1). Catalysed by threonine synthase: thrC (P8192_06135).

## Pyrimidine deoxyribonucleotide biosynthesis, UDP => dTTP (module M00938, complete in this genome)
(1) UDP <=> dUDP. Reaction R02018 (nrdE, nrdF), as in step 7 of module M00053.
(2) dUDP <=> dUTP. Reaction R02331 (ndk), as in step 8 of module M00053.
(3) dUTP <=> dUMP. dUTP + H2O <=> dUMP + Diphosphate (R02100, EC 3.6.1.23). Catalysed by dUTP diphosphatase: dut (P8192_08505).
(4) dUMP <=> dTMP. dUMP + 5,10-Methylenetetrahydrofolate <=> Dihydrofolate + dTMP (R02101, EC 2.1.1.45). Catalysed by thymidylate synthase: P8192_10930.
(5) dTMP <=> dTDP. ATP + dTMP <=> ADP + dTDP (R02094, EC 2.7.4.9). Catalysed by dTMP kinase: tmk (P8192_03510).
(6) dTDP <=> dTTP. ATP + dTDP <=> ADP + dTTP (R02093, EC 2.7.4.6). Catalysed by nucleoside-diphosphate kinase: ndk.

## Betaine degradation, bacteria, betaine => pyruvate (module M00975, complete in this genome)
(1) Betaine <=> N,N-Dimethylglycine. Betaine + NADH + H+ + Oxygen <=> N,N-Dimethylglycine + NAD+ + Formaldehyde + H2O (R13016, EC 1.14.13.251). Catalysed by glycine betaine monooxygenase A: P8192_05085; glycine betaine monooxygenase B: P8192_05090.
(2) N,N-Dimethylglycine <=> Sarcosine. N,N-Dimethylglycine + Tetrahydrofolate + Oxygen <=> Sarcosine + 5,10-Methylenetetrahydrofolate + Hydrogen peroxide (R01564, EC 1.5.3.10). Catalysed by dimethylglycine oxidase: P8192_05095.
(3) Sarcosine <=> Glycine. Sarcosine + H2O + Oxygen <=> Glycine + Formaldehyde + Hydrogen peroxide (R00610, EC 1.5.3.1). Catalysed by sarcosine oxidase: solA (P8192_08940), P8192_10495; sarcosine oxidase, subunit alpha: P8192_04655; sarcosine oxidase, subunit beta: P8192_04665; sarcosine oxidase, subunit delta: P8192_04660; sarcosine oxidase, subunit gamma: P8192_04650. Alternatively: Sarcosine + Tetrahydrofolate + Oxygen <=> Glycine + 5,10-Methylenetetrahydrofolate + Hydrogen peroxide (R12967, EC 1.5.3.24). Catalysed by sarcosine oxidase, subunit alpha: P8192_04655; sarcosine oxidase, subunit beta: P8192_04665; sarcosine oxidase, subunit delta: P8192_04660; sarcosine oxidase, subunit gamma: P8192_04650.
(4) Glycine <=> L-Serine. 5,10-Methylenetetrahydrofolate + Glycine + H2O <=> Tetrahydrofolate + L-Serine (R00945, EC 2.1.2.1). Catalysed by glycine hydroxymethyltransferase: glyA (P8192_04270), glyA (P8192_04670).
(5) L-Serine <=> Pyruvate. L-Serine <=> Pyruvate + Ammonia (R00220, EC 4.3.1.17, 4.3.1.19). Catalysed by L-serine dehydratase: P8192_04645; threonine dehydratase: ilvA (P8192_04470).

## Ornithine biosynthesis, glutamate => ornithine (module M00028, complete in this genome)
(1) L-Glutamate <=> N-Acetyl-L-glutamate. Acetyl-CoA + L-Glutamate <=> CoA + N-Acetyl-L-glutamate (R00259, EC 2.3.1.1). Catalysed by amino-acid N-acetyltransferase: P8192_01230; glutamate N-acetyltransferase / amino-acid N-acetyltransferase: argJ (P8192_09325).
(2) N-Acetyl-L-glutamate <=> N-Acetyl-L-glutamate 5-phosphate. ATP + N-Acetyl-L-glutamate <=> ADP + N-Acetyl-L-glutamate 5-phosphate (R02649, EC 2.7.2.8). Catalysed by acetylglutamate kinase: argB (P8192_09320).
(3) N-Acetyl-L-glutamate 5-phosphate <=> N-Acetyl-L-glutamate 5-semialdehyde. N-Acetyl-L-glutamate 5-semialdehyde + Orthophosphate + NADP+ <=> N-Acetyl-L-glutamate 5-phosphate + NADPH + H+ (R03443, EC 1.2.1.38). Catalysed by N-acetyl-gamma-glutamyl-phosphate reductase: argC (P8192_09330).
(4) N-Acetyl-L-glutamate 5-semialdehyde <=> N-Acetylornithine. N-Acetylornithine + 2-Oxoglutarate <=> N-Acetyl-L-glutamate 5-semialdehyde + L-Glutamate (R02283, EC 2.6.1.11). Catalysed by acetylornithine/N-succinyldiaminopimelate aminotransferase: P8192_09315.
(5) N-Acetylornithine <=> L-Ornithine. N-Acetylornithine + L-Glutamate <=> L-Ornithine + N-Acetyl-L-glutamate (R02282, EC 2.3.1.35). Catalysed by glutamate N-acetyltransferase / amino-acid N-acetyltransferase: argJ.

## Guanine ribonucleotide biosynthesis, IMP => GDP,GTP (module M00050, complete in this genome)
(1) IMP <=> Xanthosine 5'-phosphate. IMP + NAD+ + H2O <=> Xanthosine 5'-phosphate + NADH + H+ (R01130, EC 1.1.1.205). Catalysed by IMP dehydrogenase: P8192_10315, guaB (P8192_10320).
(2) Xanthosine 5'-phosphate <=> GMP. ATP + Xanthosine 5'-phosphate + Ammonia <=> AMP + Diphosphate + GMP (R01230, EC 6.3.5.2). Catalysed by GMP synthase (glutamine-hydrolysing): P8192_03195, guaA (P8192_10300). Alternatively: ATP + Xanthosine 5'-phosphate + L-Glutamine + H2O <=> AMP + Diphosphate + GMP + L-Glutamate (R01231, EC 6.3.5.2). Catalysed by GMP synthase (glutamine-hydrolysing): P8192_03195, guaA.
(3) GMP <=> GDP. ATP + GMP <=> ADP + GDP (R00332, EC 2.7.4.8). Catalysed by guanylate kinase: gmk (P8192_08260).
(4) GDP <=> GTP. ATP + GDP <=> ADP + GTP (R00330, EC 2.7.4.6). Catalysed by nucleoside-diphosphate kinase: ndk.

## Pyrimidine ribonucleotide biosynthesis, UMP => UDP/UTP,CDP/CTP (module M00052, complete in this genome)
(1) UMP <=> UDP. ATP + UMP <=> ADP + UDP (R00158, EC 2.7.4.22). Catalysed by uridylate kinase: pyrH (P8192_05635).
(2) UDP <=> UTP. ATP + UDP <=> ADP + UTP (R00156, EC 2.7.4.6). Catalysed by nucleoside-diphosphate kinase: ndk.
(3) UTP <=> CTP. ATP + UTP + Ammonia <=> ADP + Orthophosphate + CTP (R00571, EC 6.3.4.2). Catalysed by CTP synthase: P8192_09225. Alternatively: ATP + UTP + L-Glutamine + H2O <=> ADP + Orthophosphate + CTP + L-Glutamate (R00573, EC 6.3.4.2). Catalysed by CTP synthase: P8192_09225.
(4) CTP <=> CDP. ATP + CDP <=> ADP + CTP (R00570, EC 2.7.4.6). Catalysed by nucleoside-diphosphate kinase: ndk.

## Ectoine biosynthesis, aspartate => ectoine (module M00033, complete in this genome)
(1) L-Aspartate <=> 4-Phospho-L-aspartate. Reaction R00480 (P8192_02830), as in step 1 of module M00016.
(2) 4-Phospho-L-aspartate <=> L-Aspartate 4-semialdehyde. Reaction R02291 (asd), as in step 2 of module M00016.
(3) L-Aspartate 4-semialdehyde <=> L-2,4-Diaminobutanoate. L-Glutamate + L-Aspartate 4-semialdehyde <=> 2-Oxoglutarate + L-2,4-Diaminobutanoate (R06977, EC 2.6.1.76). Catalysed by diaminobutyrate-2-oxoglutarate transaminase: ectB (P8192_12120).
(4) L-2,4-Diaminobutanoate <=> N(gamma)-Acetyldiaminobutyrate. L-2,4-Diaminobutanoate + Acetyl-CoA <=> N(gamma)-Acetyldiaminobutyrate + CoA (R06978, EC 2.3.1.178). Catalysed by L-2,4-diaminobutyric acid acetyltransferase: ectA (P8192_12125).
(5) N(gamma)-Acetyldiaminobutyrate <=> Ectoine. N(gamma)-Acetyldiaminobutyrate <=> H2O + Ectoine (R06979, EC 4.2.1.108). Catalysed by L-ectoine synthase: P8192_05780, P8192_12115.

## Pantothenate biosynthesis, valine/L-aspartate => pantothenate (module M00119, complete in this genome)
(1) L-Valine <=> 3-Methyl-2-oxobutanoic acid. Reaction R01214 (P8192_06410), as in step 5 of module M00019.
(2) 3-Methyl-2-oxobutanoic acid <=> 2-Dehydropantoate. 5,10-Methylenetetrahydrofolate + 3-Methyl-2-oxobutanoic acid + H2O <=> Tetrahydrofolate + 2-Dehydropantoate (R01226, EC 2.1.2.11). Catalysed by 3-methyl-2-oxobutanoate hydroxymethyltransferase: panB (P8192_08690).
(3) 2-Dehydropantoate <=> (R)-Pantoate. (R)-Pantoate + NADP+ <=> 2-Dehydropantoate + NADPH + H+ (R02472, EC 1.1.1.169). Catalysed by 2-dehydropantoate 2-reductase: P8192_12240, P8192_12690.
(4) New starting compound: L-Aspartate <=> beta-Alanine. L-Aspartate <=> beta-Alanine + CO2 (R00489, EC 4.1.1.11). Catalysed by aspartate 1-decarboxylase: P8192_02285.
(5) (R)-Pantoate + beta-Alanine <=> Pantothenate. ATP + (R)-Pantoate + beta-Alanine <=> AMP + Diphosphate + Pantothenate (R02473, EC 6.3.2.1). Catalysed by pantoate--beta-alanine ligase: panC (P8192_01190).

## Coenzyme A biosynthesis, pantothenate => CoA (module M00120, complete in this genome)
(1) Pantothenate <=> D-4'-Phosphopantothenate. ATP + Pantothenate <=> ADP + D-4'-Phosphopantothenate (R03018, EC 2.7.1.33). Catalysed by type I pantothenate kinase: coaA (P8192_10440).
(2) D-4'-Phosphopantothenate <=> (R)-4'-Phosphopantothenoyl-L-cysteine. CTP + D-4'-Phosphopantothenate + L-Cysteine <=> CMP + Diphosphate + (R)-4'-Phosphopantothenoyl-L-cysteine (R04231, EC 6.3.2.5). Catalysed by phosphopantothenoylcysteine decarboxylase / phosphopantothenate---cysteine ligase: coaBC (P8192_08250).
(3) (R)-4'-Phosphopantothenoyl-L-cysteine <=> Pantetheine 4'-phosphate. (R)-4'-Phosphopantothenoyl-L-cysteine <=> Pantetheine 4'-phosphate + CO2 (R03269, EC 4.1.1.36). Catalysed by phosphopantothenoylcysteine decarboxylase / phosphopantothenate---cysteine ligase: coaBC.
(4) Pantetheine 4'-phosphate <=> Dephospho-CoA. ATP + Pantetheine 4'-phosphate <=> Diphosphate + Dephospho-CoA (R03035, EC 2.7.7.3). Catalysed by pantetheine-phosphate adenylyltransferase: coaD (P8192_06515).
(5) Dephospho-CoA <=> CoA. ATP + Dephospho-CoA <=> ADP + CoA (R00130, EC 2.7.1.24). Catalysed by dephospho-CoA kinase: coaE (P8192_07520).

## Methionine degradation (module M00035, complete in this genome)
(1) L-Methionine <=> S-Adenosyl-L-methionine. Orthophosphate + Diphosphate + S-Adenosyl-L-methionine <=> ATP + L-Methionine + H2O (R00177, EC 2.5.1.6). Catalysed by S-adenosylmethionine synthetase: metK (P8192_08245).
(2) S-Adenosyl-L-methionine <=> S-Adenosyl-L-homocysteine. S-Adenosyl-L-methionine + DNA cytosine <=> S-Adenosyl-L-homocysteine + 5-Methylcytosine in DNA (R04858, EC 2.1.1.37). Catalysed by DNA (cytosine-5)-methyltransferase 1: P8192_00215, P8192_00290, P8192_05915, P8192_13390.
(3) S-Adenosyl-L-homocysteine <=> L-Homocysteine. S-Adenosyl-L-homocysteine + H2O <=> Adenosine + L-Homocysteine (R00192, EC 3.13.2.1). Catalysed by adenosylhomocysteinase: ahcY (P8192_04600).
(4) L-Serine + L-Homocysteine <=> L-Cystathionine. L-Serine + L-Homocysteine <=> L-Cystathionine + H2O (R01290, EC 4.2.1.22). Catalysed by cystathionine beta-synthase: P8192_11065.

## Adenine ribonucleotide biosynthesis, IMP => ADP,ATP (module M00049, complete in this genome)
(1) IMP <=> N6-(1,2-Dicarboxyethyl)-AMP. GTP + IMP + L-Aspartate <=> GDP + Orthophosphate + N6-(1,2-Dicarboxyethyl)-AMP (R01135, EC 6.3.4.4). Catalysed by adenylosuccinate synthase: P8192_01990.
(2) N6-(1,2-Dicarboxyethyl)-AMP <=> AMP. N6-(1,2-Dicarboxyethyl)-AMP <=> Fumarate + AMP (R01083, EC 4.3.2.2). Catalysed by adenylosuccinate lyase: purB.
(3) AMP <=> ADP. ATP + AMP <=> 2 ADP (R00127, EC 2.7.4.3). Catalysed by adenylate kinase: P8192_10555.
(4) ADP <=> ATP. ATP + NDP <=> ADP + Nucleoside triphosphate (R00331, EC 2.7.4.6). Catalysed by nucleoside-diphosphate kinase: ndk.

## C1-unit interconversion, prokaryotes (module M00140, complete in this genome)
(1) Tetrahydrofolate <=> 5,10-Methylenetetrahydrofolate. Reaction R00945 (glyA), as in step 4 of module M00975.
(2) 5,10-Methylenetetrahydrofolate <=> 5,10-Methenyltetrahydrofolate. 5,10-Methylenetetrahydrofolate + NADP+ <=> 5,10-Methenyltetrahydrofolate + NADPH (R01220, EC 1.5.1.5). Catalysed by methylenetetrahydrofolate dehydrogenase (NADP+) / methenyltetrahydrofolate cyclohydrolase: P8192_04275.
(3) 5,10-Methenyltetrahydrofolate <=> 10-Formyltetrahydrofolate. 5,10-Methenyltetrahydrofolate + H2O <=> 10-Formyltetrahydrofolate + H+ (R01655, EC 3.5.4.9). Catalysed by methylenetetrahydrofolate dehydrogenase (NADP+) / methenyltetrahydrofolate cyclohydrolase: P8192_04275.
(4) 10-Formyltetrahydrofolate <=> Tetrahydrofolate. Tetrahydrofolate + Formate + ATP <=> ADP + Orthophosphate + 10-Formyltetrahydrofolate (R00943, EC 6.3.4.3). Catalysed by formate--tetrahydrofolate ligase: P8192_14350.

## Betaine biosynthesis, choline => betaine (module M00555, complete in this genome)
(1) Choline <=> Betaine aldehyde. Choline + Oxygen <=> Betaine aldehyde + Hydrogen peroxide (R01022, EC 1.1.3.17). Catalysed by choline oxidase: P8192_10170.
(2) Betaine aldehyde <=> Betaine. Betaine aldehyde + NAD+ + H2O <=> Betaine + NADH + 2 H+ (R02565, EC 1.2.1.8). Catalysed by betaine-aldehyde dehydrogenase: P8192_10165. Alternatively: Betaine aldehyde + NADP+ + H2O <=> Betaine + NADPH + 2 H+ (R02566, EC 1.2.1.8). Catalysed by betaine-aldehyde dehydrogenase: P8192_10165. Alternatively: Betaine aldehyde + Oxygen + H2O <=> Betaine + Hydrogen peroxide (R08211, EC 1.1.3.17). Catalysed by choline oxidase: P8192_10170.

## Glycine cleavage system (module M00621, complete in this genome)
(1) Glycine + Lipoylprotein <=> [Protein]-S8-aminomethyldihydrolipoyllysine + CO2 (R03425, EC 1.4.4.2). Catalysed by glycine cleavage system P protein (glycine dehydrogenase): gcvP (P8192_05015).
(2) [Protein]-S8-aminomethyldihydrolipoyllysine + Tetrahydrofolate <=> Dihydrolipoylprotein + 5,10-Methylenetetrahydrofolate + Ammonia (R04125, EC 2.1.2.10). Catalysed by glycine cleavage system T protein (aminomethyltransferase): gcvT (P8192_05020).
(3) Dihydrolipoylprotein <=> Lipoylprotein. Dihydrolipoylprotein + NAD+ <=> Lipoylprotein + NADH + H+ (R03815, EC 1.8.1.4). Catalysed by dihydrolipoyl dehydrogenase: lpdA.
(4) From the substrate of step 2: Glycine + Tetrahydrofolate <=> Ammonia + 5,10-Methylenetetrahydrofolate. Glycine + Tetrahydrofolate + NAD+ <=> 5,10-Methylenetetrahydrofolate + Ammonia + CO2 + NADH + H+ (R01221, EC 1.4.1.27). Catalysed by glycine cleavage system P protein (glycine dehydrogenase): gcvP; dihydrolipoyl dehydrogenase: lpdA; glycine cleavage system T protein (aminomethyltransferase): gcvT; glycine cleavage system H protein: gcvH (P8192_05025).

## Leucine biosynthesis, 2-oxoisovalerate => 2-oxoisocaproate (module M00432, complete in this genome)
(1) 3-Methyl-2-oxobutanoic acid + Acetyl-CoA <=> alpha-Isopropylmalate. alpha-Isopropylmalate + CoA <=> Acetyl-CoA + 3-Methyl-2-oxobutanoic acid + H2O (R01213, EC 2.3.3.13). Catalysed by 2-isopropylmalate synthase: leuA (P8192_08110).
(2) alpha-Isopropylmalate => (2R,3S)-3-Isopropylmalate. alpha-Isopropylmalate <=> 2-Isopropylmaleate + H2O (R03968, EC 4.2.1.33). Catalysed by 3-isopropylmalate/(R)-2-methylmalate dehydratase large subunit: leuC (P8192_06450); 3-isopropylmalate/(R)-2-methylmalate dehydratase small subunit: leuD (P8192_06455). Then: (2R,3S)-3-Isopropylmalate <=> 2-Isopropylmaleate + H2O (R04001, EC 4.2.1.33). Catalysed by 3-isopropylmalate/(R)-2-methylmalate dehydratase large subunit: leuC; 3-isopropylmalate/(R)-2-methylmalate dehydratase small subunit: leuD.
(3) (2R,3S)-3-Isopropylmalate <=> 4-Methyl-2-oxopentanoate. (2R,3S)-3-Isopropylmalate + NAD+ <=> (2S)-2-Isopropyl-3-oxosuccinate + NADH + H+ (R04426, EC 1.1.1.85). Catalysed by 3-isopropylmalate dehydrogenase: P8192_01075, P8192_01080, P8192_06405. Then: 4-Methyl-2-oxopentanoate + CO2 <=> (2S)-2-Isopropyl-3-oxosuccinate (R01652). Non-enzymatic.

## Lipoic acid biosynthesis, plants and bacteria, octanoyl-ACP => dihydrolipoyl-E2/H (module M00881, complete in this genome)
(1) Octanoyl-[acp] <=> [Lipoyl-carrier protein E2]-N6-octanoyl-L-lysine. Octanoyl-[acp] + Lipoyl-carrier protein E2 <=> [Lipoyl-carrier protein E2]-N6-octanoyl-L-lysine + Acyl-carrier protein (R12427, EC 2.3.1.181). Catalysed by lipoyl(octanoyl) transferase: lipB (P8192_07025).
(2) [Lipoyl-carrier protein E2]-N6-octanoyl-L-lysine <=> Enzyme N6-(dihydrolipoyl)lysine. [Lipoyl-carrier protein E2]-N6-octanoyl-L-lysine + [Fe-S] cluster scaffold protein carrying a [4Fe-4S]2+ cluster + 2 S-Adenosyl-L-methionine + 2 Reduced [2Fe-2S] ferredoxin + 8 H+ <=> Enzyme N6-(dihydrolipoyl)lysine + [Fe-S] cluster scaffold protein + 2 Hydrogen sulfide + 4 Fe2+ + 2 L-Methionine + 2 5'-Deoxyadenosine + 2 Oxidized [2Fe-2S] ferredoxin (R12423, EC 2.8.1.8). Catalysed by lipoyl synthase: lipA (P8192_07030).
(3) From the substrate of step 1: Octanoyl-[acp] <=> [Glycine cleavage system H]-N6-octanoyl-L-lysine. Octanoyl-[acp] + Glycine cleavage system H <=> [Glycine cleavage system H]-N6-octanoyl-L-lysine + Acyl-carrier protein (R12428, EC 2.3.1.181). Catalysed by lipoyl(octanoyl) transferase: lipB.
(4) [Glycine cleavage system H]-N6-octanoyl-L-lysine <=> Dihydrolipoylprotein. [Glycine cleavage system H]-N6-octanoyl-L-lysine + [Fe-S] cluster scaffold protein carrying a [4Fe-4S]2+ cluster + 2 S-Adenosyl-L-methionine + 2 Reduced [2Fe-2S] ferredoxin + 8 H+ <=> Dihydrolipoylprotein + [Fe-S] cluster scaffold protein + 2 Hydrogen sulfide + 4 Fe2+ + 2 L-Methionine + 2 5'-Deoxyadenosine + 2 Oxidized [2Fe-2S] ferredoxin (R12424, EC 2.8.1.8). Catalysed by lipoyl synthase: lipA.

## UDP-L-FucNAc biosynthesis, UDP-GlcNAc => UDP-L-FucNAc (module M00923, complete in this genome)
(1) UDP-N-acetyl-alpha-D-glucosamine <=> UDP-2-acetamido-2,6-dideoxy-beta-L-arabino-hexos-4-ulose. UDP-N-acetyl-alpha-D-glucosamine <=> UDP-2-acetamido-2,6-dideoxy-beta-L-arabino-hexos-4-ulose + H2O (R09697, EC 4.2.1.115). Catalysed by UDP-N-acetylglucosamine 4,6-dehydratase: P8192_03270.
(2) UDP-2-acetamido-2,6-dideoxy-beta-L-arabino-hexos-4-ulose <=> UDP-2-acetamido-2,6-dideoxy-beta-L-lyxo-4-hexulose (R12553, EC 1.1.1.367). Catalysed by UDP-2-acetamido-2,6-beta-L-arabino-hexul-4-ose reductase: P8192_03275.
(3) UDP-2-acetamido-2,6-dideoxy-beta-L-lyxo-4-hexulose <=> UDP-2-acetamido-2,6-dideoxy-beta-L-talose. UDP-2-acetamido-2,6-dideoxy-beta-L-lyxo-4-hexulose + NADPH + H+ <=> UDP-2-acetamido-2,6-dideoxy-beta-L-talose + NADP+ (R12552, EC 1.1.1.367). Catalysed by UDP-2-acetamido-2,6-beta-L-arabino-hexul-4-ose reductase: P8192_03275.
(4) UDP-2-acetamido-2,6-dideoxy-beta-L-talose <=> UDP-N-acetyl-beta-L-fucosamine (R10676, EC 5.1.3.28). Catalysed by UDP-N-acetyl-L-fucosamine synthase: wecB (P8192_03280).

## Thiamine salvage pathway, HMP/HET => TMP (module M00899, complete in this genome)
(1) 5-(2-Hydroxyethyl)-4-methylthiazole <=> 4-Methyl-5-(2-phosphooxyethyl)thiazole. ATP + 5-(2-Hydroxyethyl)-4-methylthiazole <=> ADP + 4-Methyl-5-(2-phosphooxyethyl)thiazole (R04448, EC 2.7.1.50). Catalysed by hydroxyethylthiazole kinase: thiM (P8192_14340).
(2) New starting compound: 4-Amino-5-hydroxymethyl-2-methylpyrimidine <=> 4-Amino-2-methyl-5-(phosphooxymethyl)pyrimidine. ATP + 4-Amino-5-hydroxymethyl-2-methylpyrimidine <=> ADP + 4-Amino-2-methyl-5-(phosphooxymethyl)pyrimidine (R03471, EC 2.7.1.49). Catalysed by hydroxymethylpyrimidine/phosphomethylpyrimidine kinase: thiD (P8192_14330).
(3) 4-Amino-2-methyl-5-(phosphooxymethyl)pyrimidine <=> 4-Amino-5-hydroxymethyl-2-methylpyrimidine diphosphate. ATP + 4-Amino-2-methyl-5-(phosphooxymethyl)pyrimidine <=> ADP + 4-Amino-5-hydroxymethyl-2-methylpyrimidine diphosphate (R04509, EC 2.7.4.7). Catalysed by hydroxymethylpyrimidine/phosphomethylpyrimidine kinase: thiD.
(4) 4-Amino-5-hydroxymethyl-2-methylpyrimidine diphosphate + 4-Methyl-5-(2-phosphooxyethyl)thiazole <=> Thiamin monophosphate. 4-Amino-5-hydroxymethyl-2-methylpyrimidine diphosphate + 4-Methyl-5-(2-phosphooxyethyl)thiazole <=> Diphosphate + Thiamin monophosphate (R03223, EC 2.5.1.3). Catalysed by thiamine-phosphate pyrophosphorylase: thiE (P8192_14335).

## C10-C20 isoprenoid biosynthesis, bacteria (module M00364, complete in this genome)
(1) Dimethylallyl diphosphate + Isopentenyl diphosphate <=> Geranyl diphosphate. Dimethylallyl diphosphate + Isopentenyl diphosphate <=> Diphosphate + Geranyl diphosphate (R01658, EC 2.5.1.1). Catalysed by geranylgeranyl diphosphate synthase, type I: P8192_08825, P8192_09070.
(2) Geranyl diphosphate + Isopentenyl diphosphate <=> trans,trans-Farnesyl diphosphate. Geranyl diphosphate + Isopentenyl diphosphate <=> Diphosphate + trans,trans-Farnesyl diphosphate (R02003, EC 2.5.1.10). Catalysed by geranylgeranyl diphosphate synthase, type I: P8192_08825, P8192_09070.
(3) trans,trans-Farnesyl diphosphate + Isopentenyl diphosphate <=> Geranylgeranyl diphosphate. trans,trans-Farnesyl diphosphate + Isopentenyl diphosphate <=> Diphosphate + Geranylgeranyl diphosphate (R02061, EC 2.5.1.29). Catalysed by geranylgeranyl diphosphate synthase, type I: P8192_08825, P8192_09070.

## Proline biosynthesis, glutamate => proline (module M00015, complete in this genome)
(1) L-Glutamate <=> L-Glutamyl 5-phosphate. ATP + L-Glutamate <=> ADP + L-Glutamyl 5-phosphate (R00239, EC 2.7.2.11). Catalysed by glutamate 5-kinase: proB (P8192_07130).
(2) L-Glutamyl 5-phosphate <=> L-Glutamate 5-semialdehyde. L-Glutamate 5-semialdehyde + Orthophosphate + NADP+ <=> L-Glutamyl 5-phosphate + NADPH + H+ (R03313, EC 1.2.1.41). Catalysed by glutamate-5-semialdehyde dehydrogenase: P8192_07135.
(3) L-Glutamate 5-semialdehyde <=> (S)-1-Pyrroline-5-carboxylate. L-Glutamate 5-semialdehyde <=> (S)-1-Pyrroline-5-carboxylate + H2O (R03314). Non-enzymatic.
(4) (S)-1-Pyrroline-5-carboxylate <=> L-Proline. L-Proline + NADP+ <=> (S)-1-Pyrroline-5-carboxylate + NADPH + H+ (R01251, EC 1.5.1.2). Catalysed by pyrroline-5-carboxylate reductase: proC (P8192_11350).

## UDP-Glc biosynthesis, Glc => UDP-Glc (module M00549, complete in this genome)
(1) alpha-D-Glucose <=> alpha-D-Glucose 6-phosphate. Reaction R02189 (P8192_08705), as in step 1 of module M00001.
(2) alpha-D-Glucose 6-phosphate <=> D-Glucose 1-phosphate. D-Glucose 1-phosphate <=> alpha-D-Glucose 6-phosphate (R00959, EC 5.4.2.2). Catalysed by phosphoglucomutase: pgm (P8192_01015).
(3) D-Glucose 1-phosphate <=> UDP-glucose. UTP + D-Glucose 1-phosphate <=> Diphosphate + UDP-glucose (R00289, EC 2.7.7.9). Catalysed by UTP--glucose-1-phosphate uridylyltransferase: galU (P8192_00945).

## Arginine biosynthesis, ornithine => arginine (module M00844, complete in this genome)
(1) Carbamoyl phosphate + L-Ornithine <=> L-Citrulline. Carbamoyl phosphate + L-Ornithine <=> Orthophosphate + L-Citrulline (R01398, EC 2.1.3.3). Catalysed by ornithine carbamoyltransferase: argF (P8192_09310).
(2) L-Citrulline + L-Aspartate <=> N-(L-Arginino)succinate. ATP + L-Citrulline + L-Aspartate <=> AMP + Diphosphate + N-(L-Arginino)succinate (R01954, EC 6.3.4.5). Catalysed by argininosuccinate synthase: argG (P8192_03740), P8192_09290.
(3) N-(L-Arginino)succinate <=> L-Arginine + Fumarate. N-(L-Arginino)succinate <=> Fumarate + L-Arginine (R01086, EC 4.3.2.1). Catalysed by argininosuccinate lyase: argH (P8192_09285).

## GDP-Man biosynthesis, Fru-6P => GDP-Man (module M01000, complete in this genome)
(1) D-Fructose 6-phosphate <=> D-Mannose 6-phosphate. D-Mannose 6-phosphate <=> D-Fructose 6-phosphate (R00772, EC 5.3.1.8). Catalysed by mannose-6-phosphate isomerase: manA (P8192_04545).
(2) D-Mannose 6-phosphate <=> D-Mannose 1-phosphate (R01818, EC 5.4.2.8). Catalysed by phosphomannomutase: manB (P8192_03405), P8192_04895.
(3) D-Mannose 1-phosphate <=> GDP-mannose. GTP + D-Mannose 1-phosphate <=> Diphosphate + GDP-mannose (R00885, EC 2.7.7.13). Catalysed by mannose-1-phosphate guanylyltransferase: P8192_04360.

## Cysteine biosynthesis, serine => cysteine (module M00021, complete in this genome)
(1) L-Serine <=> O-Acetyl-L-serine. L-Serine + Acetyl-CoA <=> O-Acetyl-L-serine + CoA (R00586, EC 2.3.1.30). Catalysed by serine O-acetyltransferase: cysE (P8192_06815).
(2) O-Acetyl-L-serine + Hydrogen sulfide <=> L-Cysteine. O-Acetyl-L-serine + Hydrogen sulfide <=> L-Cysteine + Acetate (R00897, EC 2.5.1.47). Catalysed by cysteine synthase: cysK (P8192_06820), cysK (P8192_11575).

## Phosphate acetyltransferase-acetate kinase pathway, acetyl-CoA => acetate (module M00579, complete in this genome)
(1) Acetyl-CoA <=> Acetyl phosphate. Acetyl-CoA + Orthophosphate <=> CoA + Acetyl phosphate (R00230, EC 2.3.1.8). Catalysed by phosphate acetyltransferase: pta (P8192_01615).
(2) Acetyl phosphate <=> Acetate. ATP + Acetate <=> ADP + Acetyl phosphate (R00315, EC 2.7.2.1). Catalysed by acetate kinase: P8192_01585.

## Proline degradation, proline => glutamate (module M00970, complete in this genome)
(1) L-Proline <=> (S)-1-Pyrroline-5-carboxylate. L-Proline + Quinone <=> (S)-1-Pyrroline-5-carboxylate + Hydroquinone (R01253, EC 1.5.5.2). Catalysed by RHH-type transcriptional regulator, proline utilization regulon repressor / proline dehydrogenase / delta 1-pyrroline-5-carboxylate dehydrogenase: P8192_00590.
(2) (S)-1-Pyrroline-5-carboxylate <=> L-Glutamate 5-semialdehyde. L-Glutamate 5-semialdehyde <=> (S)-1-Pyrroline-5-carboxylate + H2O (R03314). Non-enzymatic.
(3) L-Glutamate 5-semialdehyde <=> L-Glutamate. L-Glutamate 5-semialdehyde + NADP+ + H2O <=> L-Glutamate + NADPH + H+ (R13148, EC 1.2.1.88). Catalysed by RHH-type transcriptional regulator, proline utilization regulon repressor / proline dehydrogenase / delta 1-pyrroline-5-carboxylate dehydrogenase: P8192_00590.

## UDP-ManNAcA biosynthesis, UDP-GlcNAc => UDP-ManNAcA (module M01014, complete in this genome)
(1) UDP-N-acetyl-alpha-D-glucosamine <=> UDP-N-acetyl-D-mannosamine (R00420, EC 5.1.3.14). Catalysed by UDP-N-acetylglucosamine 2-epimerase (non-hydrolysing): wecB (P8192_06645).
(2) UDP-N-acetyl-D-mannosamine <=> UDP-N-acetyl-D-mannosaminouronate. UDP-N-acetyl-D-mannosamine + 2 NAD+ + H2O <=> UDP-N-acetyl-D-mannosaminouronate + 2 NADH + 2 H+ (R03317, EC 1.1.1.336). Catalysed by UDP-N-acetyl-D-mannosaminuronic acid dehydrogenase: wecC (P8192_00855), wecC (P8192_06550).

## beta-Oxidation (module M00087, partly present)
(1) Palmitoyl-CoA <=> trans-Hexadec-2-enoyl-CoA. Palmitoyl-CoA + FAD <=> trans-Hexadec-2-enoyl-CoA + FADH2 (R01279, EC 1.3.3.6). Catalysed by acyl-CoA oxidase: P8192_07770.
(2) trans-Hexadec-2-enoyl-CoA <=> (S)-3-Hydroxyhexadecanoyl-CoA. (S)-3-Hydroxyhexadecanoyl-CoA <=> trans-Hexadec-2-enoyl-CoA + H2O (R04738, EC 4.2.1.17). Catalysed by enoyl-CoA hydratase: P8192_10825.
(3) (S)-3-Hydroxyhexadecanoyl-CoA <=> 3-Oxopalmitoyl-CoA. Reaction R04737. No gene is listed for this step.
(4) 3-Oxopalmitoyl-CoA <=> Tetradecanoyl-CoA + Acetyl-CoA. Tetradecanoyl-CoA + Acetyl-CoA <=> CoA + 3-Oxopalmitoyl-CoA (R03991, EC 2.3.1.16). Catalysed by acetyl-CoA acyltransferase: P8192_05190.
(5) Tetradecanoyl-CoA <=> trans-Tetradec-2-enoyl-CoA. Tetradecanoyl-CoA + FAD <=> trans-Tetradec-2-enoyl-CoA + FADH2 (R03990, EC 1.3.3.6). Catalysed by acyl-CoA oxidase: P8192_07770.
(6) trans-Tetradec-2-enoyl-CoA <=> (S)-3-Hydroxytetradecanoyl-CoA. (S)-3-Hydroxytetradecanoyl-CoA <=> trans-Tetradec-2-enoyl-CoA + H2O (R04740, EC 4.2.1.17). Catalysed by enoyl-CoA hydratase: P8192_10825.
(7) (S)-3-Hydroxytetradecanoyl-CoA <=> 3-Oxotetradecanoyl-CoA. Reaction R04739. No gene is listed for this step.
(8) 3-Oxotetradecanoyl-CoA <=> Lauroyl-CoA + Acetyl-CoA. Lauroyl-CoA + Acetyl-CoA <=> CoA + 3-Oxotetradecanoyl-CoA (R03858, EC 2.3.1.16). Catalysed by acetyl-CoA acyltransferase: P8192_05190.
(9) Lauroyl-CoA <=> 2-trans-Dodecenoyl-CoA. Lauroyl-CoA + FAD <=> 2-trans-Dodecenoyl-CoA + FADH2 (R03857, EC 1.3.3.6). Catalysed by acyl-CoA oxidase: P8192_07770.
(10) 2-trans-Dodecenoyl-CoA <=> (S)-3-Hydroxydodecanoyl-CoA. (S)-3-Hydroxydodecanoyl-CoA <=> 2-trans-Dodecenoyl-CoA + H2O (R04170, EC 4.2.1.17). Catalysed by enoyl-CoA hydratase: P8192_10825.
(11) (S)-3-Hydroxydodecanoyl-CoA <=> 3-Oxododecanoyl-CoA. Reaction R04741. No gene is listed for this step.
(12) 3-Oxododecanoyl-CoA <=> Decanoyl-CoA + Acetyl-CoA. Decanoyl-CoA + Acetyl-CoA <=> CoA + 3-Oxododecanoyl-CoA (R04742, EC 2.3.1.16). Catalysed by acetyl-CoA acyltransferase: P8192_05190.
(13) Decanoyl-CoA <=> trans-Dec-2-enoyl-CoA. Decanoyl-CoA + FAD <=> trans-Dec-2-enoyl-CoA + FADH2 (R04754, EC 1.3.3.6). Catalysed by acyl-CoA oxidase: P8192_07770.
(14) trans-Dec-2-enoyl-CoA <=> (S)-Hydroxydecanoyl-CoA. (S)-Hydroxydecanoyl-CoA <=> trans-Dec-2-enoyl-CoA + H2O (R04744, EC 4.2.1.17). Catalysed by enoyl-CoA hydratase: P8192_10825.
(15) (S)-Hydroxydecanoyl-CoA <=> 3-Oxodecanoyl-CoA. Reaction R04743. No gene is listed for this step.
(16) 3-Oxodecanoyl-CoA <=> Octanoyl-CoA + Acetyl-CoA. Octanoyl-CoA + Acetyl-CoA <=> CoA + 3-Oxodecanoyl-CoA (R03778, EC 2.3.1.16). Catalysed by acetyl-CoA acyltransferase: P8192_05190.
(17) Octanoyl-CoA <=> trans-Oct-2-enoyl-CoA. Octanoyl-CoA + FAD <=> trans-Oct-2-enoyl-CoA + FADH2 (R03777, EC 1.3.3.6). Catalysed by acyl-CoA oxidase: P8192_07770.
(18) trans-Oct-2-enoyl-CoA <=> (S)-3-Hydroxyoctanoyl-CoA. (S)-3-Hydroxyoctanoyl-CoA <=> trans-Oct-2-enoyl-CoA + H2O (R04746, EC 4.2.1.17). Catalysed by enoyl-CoA hydratase: P8192_10825.
(19) (S)-3-Hydroxyoctanoyl-CoA <=> 3-Oxooctanoyl-CoA. Reaction R04745. No gene is listed for this step.
(20) 3-Oxooctanoyl-CoA <=> Hexanoyl-CoA + Acetyl-CoA. Hexanoyl-CoA + Acetyl-CoA <=> CoA + 3-Oxooctanoyl-CoA (R04747, EC 2.3.1.16). Catalysed by acetyl-CoA acyltransferase: P8192_05190.
(21) Hexanoyl-CoA <=> trans-Hex-2-enoyl-CoA. Hexanoyl-CoA + FAD <=> trans-Hex-2-enoyl-CoA + FADH2 (R04751, EC 1.3.3.6). Catalysed by acyl-CoA oxidase: P8192_07770.
(22) trans-Hex-2-enoyl-CoA <=> (S)-Hydroxyhexanoyl-CoA. (S)-Hydroxyhexanoyl-CoA <=> trans-Hex-2-enoyl-CoA + H2O (R04749, EC 4.2.1.17). Catalysed by enoyl-CoA hydratase: P8192_10825.
(23) (S)-Hydroxyhexanoyl-CoA <=> 3-Oxohexanoyl-CoA. Reaction R04748. No gene is listed for this step.
(24) 3-Oxohexanoyl-CoA <=> Butanoyl-CoA + Acetyl-CoA. Acetyl-CoA + Butanoyl-CoA <=> CoA + 3-Oxohexanoyl-CoA (R01177, EC 2.3.1.16, 2.3.1.9). Catalysed by acetyl-CoA C-acetyltransferase: P8192_05940, P8192_07780, P8192_13560; acetyl-CoA acyltransferase: P8192_05190.
(25) Butanoyl-CoA <=> Crotonoyl-CoA. Butanoyl-CoA + FAD <=> FADH2 + Crotonoyl-CoA (R01175, EC 1.3.3.6). Catalysed by acyl-CoA oxidase: P8192_07770.
(26) Crotonoyl-CoA <=> (S)-3-Hydroxybutanoyl-CoA. (S)-3-Hydroxybutanoyl-CoA <=> Crotonoyl-CoA + H2O (R03026, EC 4.2.1.17). Catalysed by enoyl-CoA hydratase: P8192_10825.
(27) (S)-3-Hydroxybutanoyl-CoA <=> Acetoacetyl-CoA. Reaction R01975. No gene is listed for this step.
(28) Acetoacetyl-CoA <=> Acetyl-CoA. Reaction R00238 (P8192_05940, P8192_07780, P8192_13560, P8192_05190), as in step 1 of module M00095.

## Heme biosynthesis, plants and bacteria, glutamate => heme (module M00121, partly present)
(1) L-Glutamate <=> L-Glutamyl-tRNA(Glu). tRNA(Glu) + L-Glutamate + ATP <=> L-Glutamyl-tRNA(Glu) + Diphosphate + AMP (R05578, EC 6.1.1.17). Catalysed by glutamyl-tRNA synthetase: gluQRS (P8192_02850), gltX (P8192_06420).
(2) L-Glutamyl-tRNA(Glu) <=> (S)-4-Amino-5-oxopentanoate. Reaction R04109 (P8192_09730), as in step 1 of module M00846.
(3) (S)-4-Amino-5-oxopentanoate <=> 5-Aminolevulinate. Reaction R02272 (hemL), as in step 2 of module M00846.
(4) 5-Aminolevulinate <=> Porphobilinogen. Reaction R00036 (hemB), as in step 3 of module M00846.
(5) Porphobilinogen <=> Hydroxymethylbilane. Reaction R00084 (hemC), as in step 4 of module M00846.
(6) Hydroxymethylbilane <=> Uroporphyrinogen III. Reaction R03165 (P8192_09700, P8192_12260), as in step 5 of module M00846.
(7) Uroporphyrinogen III <=> Coproporphyrinogen III. Uroporphyrinogen III <=> Coproporphyrinogen III + 4 CO2 (R03197, EC 4.1.1.37). Catalysed by uroporphyrinogen decarboxylase: hemE (P8192_09725).
